One subsystem of Path2Models BMID000000140787, a genome-scale metabolic model of Dyadobacter fermentans (strain ATCC 700827 / DSM 18053 / NS114): 28 reactions and 25 genes.
The model assigns no subsystems; reactions are grouped by the KEGG pathway of their KEGG reaction, so a group may be only a fragment of its pathway. Arrows are two-way because the pipeline did not curate directions.

1. alpha-D-Glucose 1-phosphate 1,6-phosphomutase, EC 5.4.2.10, 5.4.2.2, 5.4.2.5, 5.4.2.6, 5.4.2.8
   alpha-D-glucose 6-phosphate(2-) ⇌ alpha-D-glucose 1-phosphate(2-)  (intracellular)
   Genes: Dfer_4939 or MetaCyc_GI24_4981_MONOMER

2. UTP:alpha-D-glucose-1-phosphate uridylyltransferase, EC 2.7.7.9
   H(+) + diphosphate(3-) + UDP-D-glucose(2-) ⇌ H(+) + UTP (3-) + alpha-D-glucose 1-phosphate(2-)  (intracellular)
   Genes: Dfer_4625 or MetaCyc_GI24_4667_MONOMER

3. UDP-glucose:alpha-D-galactose-1-phosphate uridylyltransferase, EC 2.7.7.12
   alpha-D-galactose 1-phosphate(2-) + UDP-D-glucose(2-) ⇌ alpha-D-glucose 1-phosphate(2-) + UDP-alpha-D-galactose  (intracellular)

4. UDP-glucose 4-epimerase, EC 5.1.3.2
   UDP-D-glucose(2-) ⇌ UDP-alpha-D-galactose  (intracellular)
   Genes: Dfer_2894 or MetaCyc_GI24_2902_MONOMER

5. UDP-D-galactopyranose furanomutase, EC 5.4.99.9
   UDP-alpha-D-galactose ⇌ UDP-alpha-D-galactofuranose  (intracellular)
   Genes: MetaCyc_GI24_3375_MONOMER

6. UTP:D-Tagatose 6-phosphate 1-phosphotransferase, EC 2.7.1.11
   2 H(+) + D-tagatose 1,6-bisphosphate + UDP ⇌ UTP (3-) + D-tagatofuranose 6-phosphate(2-)  (intracellular)
   Genes: Dfer_3102 or Dfer_4571

7. ATP:D-tagatose-6-phosphate 1-phosphotransferase, EC 2.7.1.11, 2.7.1.144, 2.7.1.145, 2.7.1.56
   H(+) + D-tagatose 1,6-bisphosphate + ADP ⇌ ATP + D-tagatofuranose 6-phosphate(2-)  (intracellular)
   Genes: Dfer_3102 or Dfer_4571

8. CTP:D-Tagatose 6-phosphate 1-phosphotransferase, EC 2.7.1.11
   2 H(+) + D-tagatose 1,6-bisphosphate + CDP ⇌ CTP(3-) + D-tagatofuranose 6-phosphate(2-)  (intracellular)
   Genes: Dfer_3102 or Dfer_4571

9. ITP:D-Tagatose 6-phosphate 1-phosphotransferase, EC 2.7.1.11
   2 H(+) + D-tagatose 1,6-bisphosphate + IDP ⇌ ITP(3-) + D-tagatofuranose 6-phosphate(2-)  (intracellular)
   Genes: Dfer_3102 or Dfer_4571

10. D-Galactose 6-phosphate ketol-isomerase, EC 5.3.1.26
   D-tagatofuranose 6-phosphate(2-) ⇌ D-galactose 6-phosphate  (intracellular)
   Genes: MetaCyc_GI24_4916_MONOMER

11. ATP:alpha-D-glucose 6-phosphotransferase, EC 2.7.1.1, 2.7.1.2
   H(+) + alpha-D-glucose 6-phosphate(2-) + ADP ⇌ ATP + alpha-D-glucose  (intracellular)
   Genes: Dfer_3960 or Dfer_4328

12. Lactose galactohydrolase, EC 3.2.1.108, 3.2.1.23
   H2O + lactose ⇌ D-galactopyranose + alpha-D-glucose  (intracellular)
   Genes: Dfer_4139

13. alpha-D-Glucose 6-phosphate phosphohydrolase, EC 3.1.3.9
   H2O + alpha-D-glucose 6-phosphate(2-) ⇌ phosphate + alpha-D-glucose  (intracellular)
   Genes: Dfer_3960 or Dfer_4328

14. R03634, EC 3.2.1.22
   raffinose + D-galactopyranose ⇌ stachyose + H2O  (intracellular)
   Genes: Dfer_5180

15. R05549, EC 3.2.1.22
   melibiose + D-galactopyranose ⇌ manninotriose + H2O  (intracellular)
   Genes: Dfer_5180

16. Raffinose galactohydrolase, EC 3.2.1.22
   H2O + raffinose ⇌ sucrose + D-galactopyranose  (intracellular)
   Genes: Dfer_5180

17. Galactosylglycerol galactohydrolase, EC 3.2.1.22
   H2O + 3-beta-D-galactosyl-sn-glycerol ⇌ alditol + D-galactopyranose  (intracellular)
   Genes: Dfer_5180

18. Epimelibiose galactohydrolase, EC 3.2.1.22
   H2O + Epimelibiose ⇌ D-mannopyranose + D-galactopyranose  (intracellular)
   Genes: Dfer_5180

19. Melibiitol galactohydrolase, EC 3.2.1.22
   H2O + 1-O-β-D-glucopyranosyl-D-mannitol ⇌ D-glucitol + D-galactopyranose  (intracellular)
   Genes: Dfer_5180

20. 3-O-alpha-D-Galactosyl-1D-myo-inositol galactohydrolase, EC 3.2.1.22
   H2O + alpha-D-galactosyl-(1->3)-1D-myo-inositol ⇌ myo-inositol + D-galactopyranose  (intracellular)
   Genes: Dfer_5180

21. ATP:D-galactose 1-phosphotransferase, EC 2.7.1.6
   H(+) + alpha-D-galactose 1-phosphate(2-) + ADP ⇌ ATP + D-galactopyranose  (intracellular)
   Genes: Dfer_0465 or Dfer_2819

22. Galactan galactohydrolase, EC 3.2.1.23
   H2O + galactan ⇌ galactan + D-galactopyranose  (intracellular)
   Genes: Dfer_4139

23. melibiose galactohydrolase, EC 3.2.1.20, 3.2.1.22
   melibiose + H2O ⇌ D-glucopyranose + D-galactopyranose  (intracellular)
   Genes: Dfer_5180

24. sucrose glucohydrolase, EC 3.2.1.10, 3.2.1.20, 3.2.1.26, 3.2.1.48
   sucrose + H2O ⇌ beta-D-fructofuranose + D-glucopyranose  (intracellular)
   Genes: Dfer_0107

25. D-tagatose 1,6-bisphosphate D-glyceraldehyde-3-phosphate-lyase (glycerone-phosphate-forming), EC 4.1.2.40
   D-tagatose 1,6-bisphosphate ⇌ D-glyceraldehyde 3-phosphate + glycerone phosphate  (intracellular)
   Genes: Dfer_1705

26. ATP:2-dehydro-3-deoxy-galactonokinase, EC 2.7.1.58
   H(+) + ADP + 6-phosphonato-2-dehydro-3-deoxy-D-galactate(3-) ⇌ 2-dehydro-3-deoxy-D-galactonate + ATP  (intracellular)
   Genes: Dfer_1015 or MetaCyc_GI24_1020_MONOMER

27. D-Galactonate hydro-lyase, EC 4.2.1.6
   D-galactonate ⇌ 2-dehydro-3-deoxy-D-galactonate + H2O  (intracellular)
   Genes: Dfer_0586 or Dfer_1011 or Dfer_5256

28. N-acetyl-D-galactosamine 6-phosphate amidohydrolase, EC 3.5.1.25
   H2O + N-acetyl-D-galactosamine 6-phosphate ⇌ acetate + D-galactosamine 6-phosphate  (intracellular)
   Genes: MetaCyc_GI24_4526_MONOMER or MetaCyc_GI24_2793_MONOMER

Subsystem: Galactose metabolism